YL58 (AGStecher/OMM12-Resource): petroselinate biosynthesis
Organism: Blautia producta
25 reactions and 10 genes.

1. (3R)-3-Hydroxypalmitoyl-[acyl-carrier-protein]:NADP+ oxidoreductase (rxn05336_c0), EC 2.3.1.86
   NADP + R-3-hydroxypalmitoyl-acyl-carrierprotein- ⇌ H+ + NADPH + 3-oxohexadecanoyl-acp  (cytosol)
   Genes: QQQ91726_1 or QQQ92461_1
   KEGG R04543; MetaNetX MNXR94946

2. (3R)-3-Hydroxyhexanoyl-[acyl-carrier-protein]:NADP+ oxidoreductase (rxn05337_c0), EC 2.3.1.86
   NADP + D-3-Hydroxyhexanoyl-[acp] ⇌ H+ + NADPH + 3-Oxohexanoyl-[acp]  (cytosol)
   Genes: QQQ91726_1 or QQQ92461_1
   KEGG R04953; MetaNetX MNXR94952

3. (3R)-3-Hydroxybutanoyl-[acyl-carrier protein]:NADP+ oxidoreductase (rxn05339_c0), EC 2.3.1.86
   NADP + (R)-3-Hydroxybutanoyl-[acyl-carrier protein] ⇌ H+ + NADPH + Acetoacetyl-ACP  (cytosol)
   Genes: QQQ91726_1 or QQQ92461_1
   KEGG R04533; MetaNetX MNXR94951

4. (3R)-3-Hydroxydodecanoyl-[acyl-carrier-protein]:NADP+ oxidoreductase (rxn05340_c0), EC 2.3.1.86
   NADP + D-3-Hydroxydodecanoyl-[acp] ⇌ H+ + NADPH + 3-oxododecanoyl-acp  (cytosol)
   Genes: QQQ91726_1 or QQQ92461_1
   KEGG R04964; MetaNetX MNXR94942

5. (3R)-3-Hydroxyoctanoyl-[acyl-carrier-protein]:NADP+ oxidoreductase (rxn05341_c0), EC 2.3.1.86
   NADP + (R)-3-Hydroxyoctanoyl-[acyl-carrier protein] ⇌ H+ + NADPH + 3-oxooctanoyl-acp  (cytosol)
   Genes: QQQ91726_1 or QQQ92461_1
   KEGG R04536; MetaNetX MNXR94953

6. (3R)-3-Hydroxytetradecanoyl-[acyl-carrier-protein]:NADP+ oxidoreductase (rxn05342_c0), EC 2.3.1.86
   NADP + HMA ⇌ H+ + NADPH + 3-oxotetradecanoyl-acp  (cytosol)
   Genes: QQQ91726_1 or QQQ92461_1
   KEGG R04566; MetaNetX MNXR94944

7. Octanoyl-[acyl-carrier protein]:malonyl-[acyl-carrier-protein] C-acyltransferase (decarboxylating) (rxn05343_c0), EC 2.3.1.179, 2.3.1.41
   H+ + Octanoyl-ACP + Malonyl-acyl-carrierprotein- → CO2 + 3-oxodecanoyl-acp + ACP  (cytosol)
   Genes: QQQ91726_1 or QQQ92462_1 or QQQ93855_1 or QQQ93861_1 or QQQ93883_1 or QQQ93919_1
   KEGG R04960; MetaNetX MNXR109251

8. (3R)-3-Hydroxydecanoyl-[acyl-carrier-protein]:NADP+ oxidoreductase (rxn05338_c0), EC 2.3.1.86
   H+ + NADPH + 3-oxodecanoyl-acp → NADP + (R)-3-Hydroxydecanoyl-[acyl-carrier protein]  (cytosol)
   Genes: QQQ91726_1 or QQQ92461_1
   KEGG R04534; MetaNetX MNXR94941

9. Tetradecanoyl-[acyl-carrier protein]:malonyl-[acyl-carrier-protein] C-acyltransferase (decarboxylating) (rxn05344_c0), EC 2.3.1.179, 2.3.1.41
   H+ + Myristoyl-ACP + Malonyl-acyl-carrierprotein- → CO2 + 3-oxohexadecanoyl-acp + ACP  (cytosol)
   Genes: QQQ91726_1 or QQQ92462_1 or QQQ93855_1 or QQQ93861_1 or QQQ93883_1 or QQQ93919_1
   KEGG R04968; MetaNetX MNXR109257

10. dodecanoyl-[acyl-carrier-protein]:malonyl-[acyl-carrier-protein] C-acyltransferase (decarboxylating) (rxn05345_c0), EC 2.3.1.179, 2.3.1.41
   H+ + Dodecanoyl-ACP + Malonyl-acyl-carrierprotein- → CO2 + 3-oxotetradecanoyl-acp + ACP  (cytosol)
   Genes: QQQ91726_1 or QQQ92462_1 or QQQ93855_1 or QQQ93861_1 or QQQ93883_1 or QQQ93919_1
   KEGG R04726; MetaNetX MNXR109082

11. butyryl-[acyl-carrier protein]:malonyl-[acyl-carrier-protein] C-acyltransferase (decarboxylating) (rxn05346_c0), EC 2.3.1.179, 2.3.1.41
   H+ + Butyryl-ACP + Malonyl-acyl-carrierprotein- → CO2 + 3-Oxohexanoyl-[acp] + ACP  (cytosol)
   Genes: QQQ91726_1 or QQQ92462_1 or QQQ93855_1 or QQQ93861_1 or QQQ93883_1 or QQQ93919_1
   KEGG R04952; MetaNetX MNXR109245

12. Acyl-[acyl-carrier-protein]:malonyl-[acyl-carrier-protein] C-acyltransferase (decarboxylating) (rxn05347_c0), EC 2.3.1.179, 2.3.1.41
   H+ + Malonyl-acyl-carrierprotein- + Acetyl-ACP → CO2 + Acetoacetyl-ACP + ACP  (cytosol)
   Genes: QQQ91726_1 or QQQ92462_1 or QQQ93855_1 or QQQ93861_1 or QQQ93883_1 or QQQ93919_1
   KEGG R04355; MetaNetX MNXR100912

13. Decanoyl-[acyl-carrier protein]:malonyl-[acyl-carrier-protein] C-acyltransferase (decarboxylating) (rxn05348_c0), EC 2.3.1.179, 2.3.1.41
   H+ + Decanoyl-ACP + Malonyl-acyl-carrierprotein- → CO2 + 3-oxododecanoyl-acp + ACP  (cytosol)
   Genes: QQQ91726_1 or QQQ92462_1 or QQQ93855_1 or QQQ93861_1 or QQQ93883_1 or QQQ93919_1
   KEGG R04963; MetaNetX MNXR109254

14. hexanoyl-[acyl-carrier protein]:malonyl-[acyl-carrier-protein] C-acyltransferase (decarboxylating) (rxn05350_c0), EC 2.3.1.179, 2.3.1.41
   H+ + Hexanoyl-ACP + Malonyl-acyl-carrierprotein- → CO2 + 3-oxooctanoyl-acp + ACP  (cytosol)
   Genes: QQQ91726_1 or QQQ92462_1 or QQQ93855_1 or QQQ93861_1 or QQQ93883_1 or QQQ93919_1
   KEGG R04957; MetaNetX MNXR109248

15. Dodecanoyl-[acyl-carrier-protein] hydrolase (rxn06556_c0), EC 3.1.2.21
   H2O + Dodecanoyl-ACP → H+ + ACP + ddca  (cytosol)
   Genes: QQQ94117_1 or QQQ95143_1 or QQQ95558_1
   KEGG R04014; MetaNetX MNXR108591

16. 3-oxoacyl-[acyl-carrier-protein] reductase (n-C12:1) (rxn07987_c0), EC 1.1.1.100
   H+ + NADPH + 3-oxo-cis-dodec-5-enoyl-[acyl-carrier protein] ⇌ NADP + (R)-3-hydroxy-cis-dodec-5-enoyl-[acyl-carrier protein]  (cytosol)
   Genes: QQQ92461_1

17. 3-oxoacyl-[acyl-carrier-protein] reductase (n-C14:1) (rxn07989_c0), EC 1.1.1.100
   H+ + NADPH + 3-oxo-cis-myristol-7-eoyl-[acyl-carrier protein] ⇌ NADP + (R)-3-hydroxy-cis-myristol-7-eoyl-[acyl-carrier protein]  (cytosol)
   Genes: QQQ92461_1

18. 3-oxoacyl-[acyl-carrier-protein] reductase (n-C16:1) (rxn07991_c0), EC 1.1.1.100
   H+ + NADPH + 3-oxo-cis-palm-9-eoyl-[acyl-carrier protein] ⇌ NADP + (R)-3-hydroxy-cis-palm-9-eoyl-[acyl-carrier protein]  (cytosol)
   Genes: QQQ92461_1

19. 3-oxoacyl-[acyl-carrier-protein] reductase (n-C18:0) (rxn07992_c0), EC 1.1.1.100
   H+ + NADPH + 3-Oxooctadecanoyl-[acyl-carrier protein] ⇌ NADP + R-3-Hydroxyoctadecanoyl-acyl-carrierprotein-  (cytosol)
   Genes: QQQ92461_1

20. 3-oxoacyl-[acyl-carrier-protein] reductase (n-C18:1) (rxn07993_c0), EC 1.1.1.100
   H+ + NADPH + 3-oxo-cis-vacc-11-enoyl-[acyl-carrier protein] ⇌ NADP + (R)-3-hydroxy-cis-vacc-11-enoyl-[acyl-carrier protein]  (cytosol)
   Genes: QQQ92461_1

21. fatty-acyl-ACP hydrolase (rxn08433_c0), EC 3.1.2.14
   H2O + Decanoyl-ACP → H+ + ACP + Decanoate  (cytosol)
   KEGG R08158; MetaNetX MNXR111735

22. fatty-acyl-ACP hydrolase (rxn08434_c0), EC 3.1.2.14
   H2O + Myristoyl-ACP → H+ + ACP + Myristic acid  (cytosol)
   KEGG R08159; MetaNetX MNXR111736

23. fatty-acyl-ACP hydrolase (rxn08438_c0), EC 3.1.2.14
   H2O + Octanoyl-ACP → H+ + ACP + octanoate  (cytosol)
   KEGG R08157; MetaNetX MNXR111734

24. fatty-acyl-ACP hydrolase (rxn09456_c0), EC 3.1.2.14
   H2O + Octadecanoyl-ACP → H+ + ACP + ocdca  (cytosol)

25. RXN-9548 (rxn34724_c0), EC 3.1.2.14
   H2O + Stearoyl-[acyl-carrier protein] → H+ + ACP + ocdca  (cytosol)

Genes: QQQ91726_1, QQQ92461_1, QQQ92462_1, QQQ93855_1, QQQ93861_1, QQQ93883_1, QQQ93919_1, QQQ94117_1, QQQ95143_1, QQQ95558_1